One subsystem of 45067.5 (emmamglass/PATHGENN), a genome-scale metabolic model of Legionella lansingensis: 3 reactions and 7 genes.
The model file names no subsystems; reactions are grouped by the subsystem or pathway that their identifiers have in BiGG, VMH, KEGG or MetaCyc, so a group may be only a fragment of its pathway.
The model names genes by KEGG entries, such as vsh:BSZ05_05010. These are probably homologs, not this organism's own genes.

1. 4-epimerase, EC 5.1.3.2
   UDP-glucose ⇌ UDP-galactose  (cytosol)
   Genes: vsh:BSZ05_05010 or azq:G3580_04655 or hch:HCH_03058 or aaj:BOQ57_14805 or mtu:Rv0806c

2. ATP:D-tagatose-6-phosphate 1-phosphotransferase, EC 2.7.1.11, 2.7.1.144, 2.7.1.56
   D-Tagatose 6-phosphate + ATP ⇌ D-Tagatose 1,6-biphosphate + ADP + H+  (cytosol)
   Genes: llg:44548918_01945

3. Lactose galactohydrolase, EC 3.2.1.108
   beta-Lactose + H2O ⇌ beta D-Galactose + ALPHA-D-GLUCOSE  (cytosol)
   Genes: sur:STAUR_1759

Subsystem: Galactose metabolism